One subsystem of KBase model GCF_000019285.1, a genome-scale metabolic model of Francisella philomiragia subsp. philomiragia ATCC 25017: 8 reactions and 6 genes.
The model file names no subsystems; reactions are grouped by the subsystem or pathway that their identifiers have in BiGG, VMH, KEGG or MetaCyc, so a group may be only a fragment of its pathway.

- H2O + Acetyl-CoA + 3-Methyl-2-oxobutanoate -> CoA + H+ + 2-Isopropylmalate in the cytosol. acetyl-CoA:3-methyl-2-oxobutanoate C-acetyltransferase (thioester-hydrolysing, carboxymethyl-forming) (EC 2.3.3.13, 4.1.3.12), encoded by FPHI_RS03940. KEGG R01213.
- 2-Isopropylmalate <-> H2O + 2-Isopropylmaleate in the cytosol. 2-Isopropylmalate hydro-lyase (EC 4.2.1.33), encoded by FPHI_RS03950 or FPHI_RS03945 or (FPHI_RS03950 and FPHI_RS03945). KEGG R03968.
- 3-Isopropylmalate <-> H2O + 2-Isopropylmaleate in the cytosol. 3-Isopropylmalate hydro-lyase (EC 4.2.1.33), encoded by FPHI_RS03950 or FPHI_RS03945 or (FPHI_RS03950 and FPHI_RS03945). KEGG R04001.
- 2-Aceto-2-hydroxybutanoate <-> (R)-3-Hydroxy-3-methyl-2-oxopentanoate in the cytosol. (S)-2-Aceto-2-hydroxybutanoate:NADP+ oxidoreductase (isomerizing) (EC 1.1.1.86, 5.4.99.3), encoded by FPHI_RS08065. KEGG R05069.
- NADP + 2,3-Dihydroxy-3-methylvalerate <-> NADPH + H+ + (R)-3-Hydroxy-3-methyl-2-oxopentanoate in the cytosol. (R)-2,3-Dihydroxy-3-methylpentanoate:NADP+ oxidoreductase (isomerizing) (EC 1.1.1.86), encoded by FPHI_RS08065. KEGG R05068.
- NAD + 3-Isopropylmalate <-> NADH + H+ + 2-isopropyl-3-oxosuccinate in the cytosol. 3-Isopropylmalate:NAD+ oxidoreductase (EC 1.1.1.85), encoded by FPHI_RS03955. KEGG R04426.
- 2,3-Dihydroxy-3-methylvalerate -> H2O + 3MOP in the cytosol. (R)-2,3-Dihydroxy-3-methylpentanoate hydro-lyase (EC 4.2.1.9), encoded by FPHI_RS08050. KEGG R05070.
- NADP + 2,3-Dihydroxy-isovalerate <-> NADPH + H+ + 2-Oxo-3-hydroxyisovalerate in the cytosol. (R)-2,3-Dihydroxy-3-methylbutanoate:NADP+ oxidoreductase (isomerizing) (EC 1.1.1.86), encoded by FPHI_RS08065. KEGG R04440.

Genes: FPHI_RS03940, FPHI_RS08065, FPHI_RS03950, FPHI_RS03945, FPHI_RS03955, FPHI_RS08050

Subsystem: Valine, leucine and isoleucine biosynthesis